Path2Models BMID000000142496: N-Glycan biosynthesis
Organism: Tistrella mobilis (strain KA081020-065)
1 reaction and 1 gene.
The model assigns no subsystems; reactions are grouped by the KEGG pathway of their KEGG reaction, so a group may be only a fragment of its pathway. Arrows are two-way because the pipeline did not curate directions.

- MNXM4136 + UDP-N-acetyl-alpha-D-glucosamine(2-) ⇌ MNXM13387 + UDP in the intracellular. MNXR59987_i (EC 2.4.1.144), encoded by TMO_a0549. KEGG R05986.